One subsystem of bin_145 (David-Lee86/min-com-choc), a genome-scale metabolic model of an organism or community that the file does not name: 3 reactions and 3 genes.

- L-aspartate + IMP + GTP → N6-(1,2-dicarboxyethyl)AMP + phosphate + GDP + 2 H+ in the cytosol. IMP:L-aspartate ligase (GDP-forming), encoded by bin_145_contig25_257537_258835_-.
- N6-(1,2-dicarboxyethyl)AMP → AMP + fumarate in the cytosol. N6-(1,2-Dicarboxyethyl)AMP AMP-lyase, encoded by bin_145_contig18_4789_6159_+.
- ATP + AMP ⇌ 2 ADP in the cytosol. ATP:AMP phosphotransferase, encoded by bin_145_contig28_14777_15568_-.

Genes: bin_145_contig25_257537_258835_-, bin_145_contig28_14777_15568_-, bin_145_contig18_4789_6159_+

Subsystem: adenosine ribonucleotides de novo biosynthesis